One subsystem of reconC (resendislab/Modeling_Heterogeneity_Cancer_Metabolism_MICOM), a genome-scale metabolic model of Homo sapiens: 6 reactions and 6 genes.

1. 2-Oxoadipate:lipoamde 2-oxidoreductase(decarboxylating and acceptor-succinylating) (mitochondria), EC 2.3.1.61
   2-oxoadipate(2-) + coenzyme A(4-) + NAD(1-) -> CO2 + glutaryl-CoA(5-) + NADH(2-)  (mitochondrion)
   Genes: PDHX [HGNC:21350] and DLD [HGNC:2898] and DLST [HGNC:2911] and OGDH [HGNC:8124]

2. N6-(L-1,3-Dicarboxypropyl)-L-lysine:NAD+ oxidoreductase; N6-(L-1,3-Dicarboxypropyl)-L-lysine:NAD+ oxidoreductase (L-glutamate-forming) Lysine degradation EC:1.5.1.9
   H2O + NAD(1-) + L-saccharopinate(1-) <-> H+ + NADH(2-) + L-glutamate(1-) + L-allysine  (mitochondrion)
   Genes: AASS [HGNC:17366]
   Evidence: PMID 235294, 4774398

3. L-aminoadipate-semialdehyde dehydrogenase (NADH), mitochondrial, EC 1.2.1.31
   H2O + NAD(1-) + L-allysine -> 2 H+ + L-2-aminoadipate(1-) + NADH(2-)  (mitochondrion)
   Evidence: PMID 15865210
   Note: MM. Found under reaction synonym name: 2-aminoadipic 6-semialdehyde dehydrogenase; Evidence was from mouse with identification of good human ortholog for U26 in the mouse that catalyzes this reaction. There was NOT evidence here specific to mitochondria, though. (Nathan Price)

4. L-2-Aminoadipate:2-oxoglutarate aminotransferase Lysine biosynthesis / Lysine degradation EC:2.6.1.39
   2-oxoglutarate(2-) + L-2-aminoadipate(1-) <-> 2-oxoadipate(2-) + L-glutamate(1-)  (mitochondrion)
   Genes: AADAT [HGNC:17929]
   Evidence: PMID 8087205

5. saccharopine dehydrogenase (NADP, L-lysine forming), mitochondrial, EC 1.5.1.8
   H+ + NADPH(4-) + 2-oxoglutarate(2-) + L-lysinium(1+) -> H2O + NADP(3-) + L-saccharopinate(1-)  (mitochondrion)
   Genes: AASS [HGNC:17366]
   Evidence: PMID 10775527

6. saccharopine dehydrogenase (NAD, L-glutamate forming), mitochondrial, EC 1.5.1.10
   H2O + NADP(3-) + L-saccharopinate(1-) -> H+ + NADPH(4-) + L-glutamate(1-) + L-allysine  (mitochondrion)
   Genes: AASS [HGNC:17366]
   Evidence: PMID 10775527

Subsystem: Lysine metabolism